Beta-alanine metabolism in Saccharomyces cerevisiae S288C
Subsystem of Model Exported from COBRA Toolbox (hongzhonglu/yeast_GEM_multi_omics_analysis), a genome-scale metabolic model of Saccharomyces cerevisiae S288C. It holds 4 reactions and 3 genes.

1. aldehyde dehydrogenase (3-aminopropanal, NAD) (r_0172)
   3-aminopropanal + H2O + NAD => beta-alanine + 2 H+ + NADH  (cytoplasm)
   Genes: HFD1 [YMR110C] or ALD3 [YMR169C] or ALD2 [YMR170C]

2. beta-alanine:2-oxoglutarate aminotransferase (r_4572)
   2-oxoglutarate + beta-alanine <=> L-glutamate + 3-oxopropanoate  (cytoplasm)
   Note: metabolites observed in metabolomics data (PR #156)

3. 3-Oxopropanoate:NAD+ oxidoreductase (decarboxylating, CoA-acetylating) (r_4573)
   coenzyme A + NAD + 3-oxopropanoate => acetyl-CoA + carbon dioxide + NADH  (cytoplasm)
   Note: metabolites observed in metabolomics data (PR #156)

4. 3-Oxopropanoate:NADP+ oxidoreductase (decarboxylating, CoA-acetylating) (r_4574)
   coenzyme A + NADP(+) + 3-oxopropanoate => acetyl-CoA + carbon dioxide + NADPH  (cytoplasm)
   Note: metabolites observed in metabolomics data (PR #156)

Genes: HFD1, ALD3, ALD2